Salvage pathway of XTP in Helicobacter pylori 26695
Subsystem of OptFlux repository model iIT341, a genome-scale metabolic model of Helicobacter pylori 26695. It holds 2 reactions and 2 genes.

reaction | equation | compartment | EC | gene rule | PMID
purine-nucleoside phosphorylase (Xanthosine) | Phosphate + Xanthosine <=> alpha-D-Ribose 1-phosphate + Xanthine | cytosol | 2.4.2.1 | HP1178 | -
xanthine phosphoribosyltransferase | 5-Phospho-alpha-D-ribose 1-diphosphate + Xanthine => Diphosphate + Xanthosine 5'-phosphate | cytosol | 2.4.2.22 | HP0735 | -